A KEGG organism pathway
Organism: Streptococcus iniae ISET0901 (Prokaryotes > Bacteria > Bacilli > Streptococcus)
Projected from a reference pathway through KEGG orthologs, so not all of it need apply to this organism.

Reactions
- L-Alanine <=> D-Alanine (R00401, EC 5.1.1.1). Catalysed by alanine racemase: DQ08_08445.
- D-Alanine => D-Alanyl-D-alanine. ATP + 2 D-Alanine <=> ADP + Orthophosphate + D-Alanyl-D-alanine (R01150, EC 6.3.2.4). Catalysed by D-alanine-D-alanine ligase: DQ08_02915.
- D-Alanine => O-D-Alanyl-poly(ribitol phosphate). ATP + D-Alanine + Poly(ribitol phosphate) <=> AMP + Diphosphate + O-D-Alanyl-poly(ribitol phosphate) (R02718, EC 6.1.1.13). Catalysed by D-alanine--poly(phosphoribitol) ligase subunit 1: DQ08_03505; D-alanine--poly(phosphoribitol) ligase subunit 2: DQ08_03515.
- D-Glutamate => UDP-N-acetylmuramoyl-L-alanyl-D-glutamate. ATP + UDP-N-acetylmuramoyl-L-alanine + D-Glutamate <=> ADP + Orthophosphate + UDP-N-acetylmuramoyl-L-alanyl-D-glutamate (R02783, EC 6.3.2.9). Catalysed by UDP-N-acetylmuramoylalanine--D-glutamate ligase: murD (DQ08_02720).
- L-Glutamate <=> D-Glutamate (R00260, EC 5.1.1.3). Catalysed by glutamate racemase: DQ08_07385.
- meso-2,6-Diaminoheptanedioate => L-Lysine. meso-2,6-Diaminoheptanedioate <=> L-Lysine + CO2 (R00451, EC 4.1.1.20). Catalysed by diaminopimelate decarboxylase: DQ08_07395.

This pathway is D-Amino acid metabolism - Streptococcus iniae ISET0901.
KEGG pathway siq00470
Class: Metabolism > Metabolism of other amino acids
